Model Exported from COBRA Toolbox (emilpaulitz/PCM): 2-Oxocarboxylic acid metabolism
Organism: an organism or community that the file does not name
37 reactions and 25 genes.

reaction | equation | compartment | EC | gene rule | PMID
ATP:L-aspartate 4-phosphotransferase | Adenosine 5-triphosphate + Aspartate → Adenosine 5-diphosphate + Aspartyl-4-phosphate | chloroplast | 2.7.2.4 | ATTul_0_3G11080 or ATTul_0_4G27430 or ATTul_0_5G20990 | -
ATP:N-acetyl-L-glutamate 5-phosphotransferase | Adenosine 5-triphosphate + H+, proton + N-Acetyl-L-glutamate ⇌ Adenosine 5-diphosphate + N-Acetyl-L-glutamate 5-phosphate | chloroplast | 2.7.2.8 | ATTul_0_3G52370 | -
N-acetyl-L-glutamate-5-semialdehyde:NADP+ 5-oxidoreductase (phosphrylating) | NADP+ + Orthophosphate + H+, proton + N-Acetyl-L-glutamate 5-semialdehyde ⇌ NADPH + N-Acetyl-L-glutamate 5-phosphate | chloroplast | 1.2.1.38 | ATTul_0_2G19950 | -
L-Aspartate-4-semialdehyde:NADP+ oxidoreductase (phosphorylating) | NADP+ + Orthophosphate + Aspartate 4-semialdehyde ⇌ NADPH + H+, proton + Aspartyl-4-phosphate | chloroplast | 1.2.1.11 | - | -
L-Isoleucine:2-oxoglutarate aminotransferase | alpha-Ketoglutarate, 2-Oxoglutarate + H+, proton + L-Isoleucine ⇌ Glutamate + (S)-3-Methyl-2-oxopentanoic acid | chloroplast | 2.6.1.42 | ATTul_0_3G44840 | -
L-Aspartate:2-oxoglutarate aminotransferase | alpha-Ketoglutarate, 2-Oxoglutarate + Aspartate ⇌ Glutamate + Oxaloacetate | chloroplast | 2.6.1.1 | ATTul_0_2G22120 or ATTul_0_4G39480 | -
L-Phenylalanine:2-oxoglutarate aminotransferase | alpha-Ketoglutarate, 2-Oxoglutarate + Phenylalanine ⇌ Glutamate + Phenylpyruvate | chloroplast | 2.6.1.1, 2.6.1.9 | ATTul_0_2G22120 or ATTul_0_4G39480 | -
L-Leucine:2-oxoglutarate aminotransferase | alpha-Ketoglutarate, 2-Oxoglutarate + L-Leucine ⇌ Glutamate + 4-Methyl-2-oxopentanoate | chloroplast | 2.6.1.42 | ATTul_0_3G44840 | -
L-Valine:2-oxoglutarate aminotransferase | alpha-Ketoglutarate, 2-Oxoglutarate + L-Valine ⇌ Glutamate + 3-Methyl-2-oxobutanoate | chloroplast | 2.6.1.42 | ATTul_0_3G44840 | -
N2-Acetyl-L-ornithine:L-glutamate N-acetyltransferase | Glutamate + H+, proton + N-Acetylornithine → L-Ornithine + N-Acetyl-L-glutamate | chloroplast | 2.3.1.35 | - | -
acetyl-CoA:L-glutamate N-acetyltransferase | [FA0705] CoA 2:0 [Acetyl coenzyme A] + Glutamate + H+, proton ⇌ CoA + N-Acetyl-L-glutamate | chloroplast | 2.3.1.1 | At2g22910 or At2g37500 or At4g37670 | -
N2-Acetyl-L-ornithine:2-oxoglutarate aminotransferase | alpha-Ketoglutarate, 2-Oxoglutarate + H+, proton + N-Acetylornithine ⇌ Glutamate + N-Acetyl-L-glutamate 5-semialdehyde | chloroplast | 2.6.1.11 | ATTul_0_1G72830 | -
acetyl-CoA:3-methyl-2-oxobutanoate C-acetyltransferase (thioester-hydrolysing, carboxymethyl-forming); | H2O, water + [FA0705] CoA 2:0 [Acetyl coenzyme A] + 3-Methyl-2-oxobutanoate → CoA + H+, proton + alpha-Isopropylmalate | chloroplast | 2.3.3.13 | ATTul_0_1G27210 or ATTul_0_1G66550 or ATTul_0_5G29640 | -
2-Isopropylmalate hydro-lyase | 2 H+, proton + alpha-Isopropylmalate ⇌ H2O, water + 2-Isopropylmaleate | chloroplast | 4.2.1.33 | ATTul_0_2G41920 and ATTul_0_4G20910 | -
acetyl-CoA:oxaloacetate C-acetyltransferase (thioester-hydrolysing) | H2O, water + [FA0705] CoA 2:0 [Acetyl coenzyme A] + Oxaloacetate → CoA + H+, proton + Citrate | chloroplast | 2.3.3.1, 2.3.3.3, 2.3.3.5, 2.3.3.16 | - | -
3-Isopropylmalate hydro-lyase | 2 H+, proton + (2R,3S)-3-Isopropylmalate ⇌ H2O, water + 2-Isopropylmaleate | chloroplast | 4.2.1.33 | ATTul_0_2G41920 and ATTul_0_4G20910 | -
citrate hydro-lyase (cis-aconitate-forming) | Citrate ⇌ H2O, water + cis-Aconitate | chloroplast | 4.2.1.3 | ATTul_0_2G13810 | -
isocitrate hydro-lyase (cis-aconitate-forming) | Isocitrate ⇌ H2O, water + cis-Aconitate | chloroplast | 4.2.1.3 | ATTul_0_2G13810 | -
(R)-2,3-Dihydroxy-3-methylbutanoate hydro-lyase | (R)-2,3-dihydroxy-3-methylbutanoate ⇌ H2O, water + 3-Methyl-2-oxobutanoate | chloroplast | 4.2.1.9 | ATTul_0_3G32990 | -
2-methylmaleate hydratase; | H2O, water + 2-Methylmaleate → D-erythro-3-Methylmalate | chloroplast | 4.2.1.35 | - | -
(2R,3S)-3-methylmalate:NAD+ oxidoreductase | NADH + CO2, carbon dioxide + 2 H+, proton + 2-Oxobutanoate ⇌ NAD+ + D-erythro-3-Methylmalate | chloroplast | 1.1.1.85 | At1g31180 or At1g80560 or At5g14200 | -
rxn05109 | H2O, water + Pyruvate + [FA0705] CoA 2:0 [Acetyl coenzyme A] + H+, proton → CoA + (R)-2-Methylmalate | chloroplast | 2.3.3.21 | - | -
(R)-2-methylmalate hydro-lyase (2-methylmaleate-forming) | (R)-2-Methylmalate → H2O, water + 2-Methylmaleate | chloroplast | 4.2.1.35 | - | -
N2-acetyl-L-ornithine amidohydrolase | H2O, water + N-Acetylornithine → Acetate + L-Ornithine + H+, proton | chloroplast | 3.5.1.14, 3.5.1.16 | - | -
(2R,3S)-3-isopropylmalate:NAD+ oxidoreductase | NAD+ + H+, proton + (2R,3S)-3-Isopropylmalate → NADH + (2S)-2-Isopropyl-3-oxosuccinate | chloroplast | 1.1.1.85 | ATTul_0_1G72790 | -
2-Oxo-4-methyl-3-carboxypentanoate decarboxylation | (2S)-2-Isopropyl-3-oxosuccinate → CO2, carbon dioxide + H+, proton + 4-Methyl-2-oxopentanoate | chloroplast | 1.1.1.85 | ATTul_0_1G72790 | -
(R)-2,3-Dihydroxy-3-methylbutanoate:NADP+ oxidoreductase (isomerizing) | NADP+ + (R)-2,3-dihydroxy-3-methylbutanoate ⇌ NADPH + H+, proton + 3-Hydroxy-3-methyl-2-oxobutanoic acid | chloroplast | 1.1.1.86 | ATTul_0_3G53340 | -
(R)-2,3-Dihydroxy-3-methylpentanoate:NADP+ oxidoreductase (isomerizing) | NADP+ + (R)-2,3-Dihydroxy-3-methylpentanoate ⇌ NADPH + H+, proton + (R)-3-Hydroxy-3-methyl-2-oxopentanoate | chloroplast | 1.1.1.86 | ATTul_0_3G53340 | -
pyruvate:2-oxobutanoate acetaldehydetransferase (decarboxylating) | Pyruvate + 2 H+, proton + 2-Oxobutanoate → CO2, carbon dioxide + (S)-2-Aceto-2-hydroxybutanoate | chloroplast | 2.2.1.6 | ATTul_0_3G43760 | -
(S)-2-Aceto-2-hydroxybutanoate:NADP+ oxidoreductase (isomerizing) | (S)-2-Aceto-2-hydroxybutanoate ⇌ (R)-3-Hydroxy-3-methyl-2-oxopentanoate | chloroplast | 1.1.1.86 | ATTul_0_3G53340 | -
Isocitrate:NADP+ oxidoreductase (decarboxylating) | NADP+ + Isocitrate ⇌ NADPH + CO2, carbon dioxide + alpha-Ketoglutarate, 2-Oxoglutarate | chloroplast | 1.1.1.42 | - | -
2-oxoglutarate:NAD+ 2-oxidoreductase (CoA-succinylating); | NAD+ + CoA + alpha-Ketoglutarate, 2-Oxoglutarate → NADH + CO2, carbon dioxide + Succinyl-CoA | chloroplast | 1.2.1.105 | - | -
citrate hydroxymutase | Citrate ⇌ Isocitrate | chloroplast | 4.2.1.3 | ATTul_0_2G13810 | -
(2R,3S)-3-isopropylmalate hydro-lyase (2-isopropylmaleate-forming) | (2R,3S)-3-Isopropylmalate ⇌ alpha-Isopropylmalate | chloroplast | 4.2.1.33 | ATTul_0_2G41920 and ATTul_0_4G20910 | -
(R)-2,3-Dihydroxy-3-methylpentanoate hydro-lyase | (R)-2,3-Dihydroxy-3-methylpentanoate → H2O, water + (S)-3-Methyl-2-oxopentanoic acid | chloroplast | 4.2.1.9 | ATTul_0_3G32990 | -
(2R,3S)-3-isopropylmalate:NAD+ oxidoreductase | NAD+ + (2R,3S)-3-Isopropylmalate → NADH + CO2, carbon dioxide + 4-Methyl-2-oxopentanoate | chloroplast | 1.1.1.85 | ATTul_0_1G72790 | -
pyruvate:NAD+ 2-oxidoreductase (CoA-acetylating); | NAD+ + CoA + Pyruvate → NADH + CO2, carbon dioxide + [FA0705] CoA 2:0 [Acetyl coenzyme A] | chloroplast | 1.2.1.104 | - | -

Genes: ATTul_0_2G22120, ATTul_0_4G39480, ATTul_0_3G11080, ATTul_0_4G27430, ATTul_0_5G20990, ATTul_0_3G44840, ATTul_0_1G27210, ATTul_0_1G66550, ATTul_0_5G29640, ATTul_0_2G13810, ATTul_0_1G72790, ATTul_0_1G72830, ATTul_0_3G52370, ATTul_0_2G19950, ATTul_0_2G41920, ATTul_0_4G20910, ATTul_0_3G53340, ATTul_0_3G32990, ATTul_0_3G43760, At2g22910, At2g37500, At4g37670, At1g31180, At1g80560, At5g14200